ecModel (SysBioChalmers/EnzymeConstrained_humanModels): Arachidonic acid metabolism (part 1 of 3)
Organism: Homo sapiens
571 reactions and 59 genes.

- arachidonate + H+ + NADPH + O2 -> pmet_HMR_0931 in the cytosol. (arm), encoded by CYP2J2 or CYP2U1 or CYP2S1 or CYP4F11 or CYP3A7-CYP3A51P.
- 2.1786e-05 prot_P51589 [extracellular] + pmet_HMR_0931 [cytosol] -> 7-HETE [cytosol] + H2O [cytosol] + NADP+ [cytosol]. (No1), encoded by CYP2J2.
- 2.1786e-05 prot_Q7Z449 [extracellular] + pmet_HMR_0931 [cytosol] -> 7-HETE [cytosol] + H2O [cytosol] + NADP+ [cytosol]. (No2), encoded by CYP2U1.
- 2.1786e-05 prot_Q96SQ9 [extracellular] + pmet_HMR_0931 [cytosol] -> 7-HETE [cytosol] + H2O [cytosol] + NADP+ [cytosol]. (No3), encoded by CYP2S1.
- 0.0006065 prot_Q9HBI6 [extracellular] + pmet_HMR_0931 [cytosol] -> 7-HETE [cytosol] + H2O [cytosol] + NADP+ [cytosol]. (No4), encoded by CYP4F11.
- arachidonate + H+ + NADPH + O2 -> pmet_HMR_0932 in the cytosol. (arm), encoded by CYP2J2 or CYP2U1 or CYP2S1 or CYP4F11 or CYP3A7-CYP3A51P.
- 2.1786e-05 prot_P51589 [extracellular] + pmet_HMR_0932 [cytosol] -> 8-HETE [cytosol] + H2O [cytosol] + NADP+ [cytosol]. (No1), encoded by CYP2J2.
- 2.1786e-05 prot_Q7Z449 [extracellular] + pmet_HMR_0932 [cytosol] -> 8-HETE [cytosol] + H2O [cytosol] + NADP+ [cytosol]. (No2), encoded by CYP2U1.
- 2.1786e-05 prot_Q96SQ9 [extracellular] + pmet_HMR_0932 [cytosol] -> 8-HETE [cytosol] + H2O [cytosol] + NADP+ [cytosol]. (No3), encoded by CYP2S1.
- 0.0006065 prot_Q9HBI6 [extracellular] + pmet_HMR_0932 [cytosol] -> 8-HETE [cytosol] + H2O [cytosol] + NADP+ [cytosol]. (No4), encoded by CYP4F11.
- arachidonate + H+ + NADPH + O2 -> pmet_HMR_0933 in the cytosol. (arm), encoded by CYP2J2 or CYP2U1 or CYP2S1 or CYP4F11 or CYP3A7-CYP3A51P.
- 2.1786e-05 prot_P51589 [extracellular] + pmet_HMR_0933 [cytosol] -> 9-HETE [cytosol] + H2O [cytosol] + NADP+ [cytosol]. (No1), encoded by CYP2J2.
- 2.1786e-05 prot_Q7Z449 [extracellular] + pmet_HMR_0933 [cytosol] -> 9-HETE [cytosol] + H2O [cytosol] + NADP+ [cytosol]. (No2), encoded by CYP2U1.
- 2.1786e-05 prot_Q96SQ9 [extracellular] + pmet_HMR_0933 [cytosol] -> 9-HETE [cytosol] + H2O [cytosol] + NADP+ [cytosol]. (No3), encoded by CYP2S1.
- 0.0006065 prot_Q9HBI6 [extracellular] + pmet_HMR_0933 [cytosol] -> 9-HETE [cytosol] + H2O [cytosol] + NADP+ [cytosol]. (No4), encoded by CYP4F11.
- arachidonate + H+ + NADPH + O2 -> pmet_HMR_0934 in the cytosol. (arm), encoded by CYP2J2 or CYP2U1 or CYP2S1 or CYP4F11 or CYP3A7-CYP3A51P.
- 2.1786e-05 prot_P51589 [extracellular] + pmet_HMR_0934 [cytosol] -> 10-HETE [cytosol] + H2O [cytosol] + NADP+ [cytosol]. (No1), encoded by CYP2J2.
- 2.1786e-05 prot_Q7Z449 [extracellular] + pmet_HMR_0934 [cytosol] -> 10-HETE [cytosol] + H2O [cytosol] + NADP+ [cytosol]. (No2), encoded by CYP2U1.
- 2.1786e-05 prot_Q96SQ9 [extracellular] + pmet_HMR_0934 [cytosol] -> 10-HETE [cytosol] + H2O [cytosol] + NADP+ [cytosol]. (No3), encoded by CYP2S1.
- 0.0006065 prot_Q9HBI6 [extracellular] + pmet_HMR_0934 [cytosol] -> 10-HETE [cytosol] + H2O [cytosol] + NADP+ [cytosol]. (No4), encoded by CYP4F11.
- arachidonate + H+ + NADPH + O2 -> pmet_HMR_0935 in the cytosol. (arm), encoded by CYP2J2 or CYP2U1 or CYP2S1 or CYP4F11 or CYP3A7-CYP3A51P.
- 2.1786e-05 prot_P51589 [extracellular] + pmet_HMR_0935 [cytosol] -> 11-HETE [cytosol] + H2O [cytosol] + NADP+ [cytosol]. (No1), encoded by CYP2J2.
- 2.1786e-05 prot_Q7Z449 [extracellular] + pmet_HMR_0935 [cytosol] -> 11-HETE [cytosol] + H2O [cytosol] + NADP+ [cytosol]. (No2), encoded by CYP2U1.
- 2.1786e-05 prot_Q96SQ9 [extracellular] + pmet_HMR_0935 [cytosol] -> 11-HETE [cytosol] + H2O [cytosol] + NADP+ [cytosol]. (No3), encoded by CYP2S1.
- 0.0006065 prot_Q9HBI6 [extracellular] + pmet_HMR_0935 [cytosol] -> 11-HETE [cytosol] + H2O [cytosol] + NADP+ [cytosol]. (No4), encoded by CYP4F11.
- arachidonate + H+ + NADPH + O2 -> pmet_HMR_0936 in the cytosol. (arm), encoded by CYP2J2 or CYP2U1 or CYP2S1 or CYP4F11 or CYP3A7-CYP3A51P.
- 2.1786e-05 prot_P51589 [extracellular] + pmet_HMR_0936 [cytosol] -> 13-HETE [cytosol] + H2O [cytosol] + NADP+ [cytosol]. (No1), encoded by CYP2J2.
- 2.1786e-05 prot_Q7Z449 [extracellular] + pmet_HMR_0936 [cytosol] -> 13-HETE [cytosol] + H2O [cytosol] + NADP+ [cytosol]. (No2), encoded by CYP2U1.
- 2.1786e-05 prot_Q96SQ9 [extracellular] + pmet_HMR_0936 [cytosol] -> 13-HETE [cytosol] + H2O [cytosol] + NADP+ [cytosol]. (No3), encoded by CYP2S1.
- 0.0006065 prot_Q9HBI6 [extracellular] + pmet_HMR_0936 [cytosol] -> 13-HETE [cytosol] + H2O [cytosol] + NADP+ [cytosol]. (No4), encoded by CYP4F11.
- arachidonate + H+ + NADPH + O2 -> pmet_HMR_0937 in the cytosol. (arm), encoded by CYP2J2 or CYP2U1 or CYP2S1 or CYP4F11.
- 2.1786e-05 prot_P51589 [extracellular] + pmet_HMR_0937 [cytosol] -> 16(R)-HETE [cytosol] + H2O [cytosol] + NADP+ [cytosol]. (No1), encoded by CYP2J2.
- 2.1786e-05 prot_Q7Z449 [extracellular] + pmet_HMR_0937 [cytosol] -> 16(R)-HETE [cytosol] + H2O [cytosol] + NADP+ [cytosol]. (No2), encoded by CYP2U1.
- 2.1786e-05 prot_Q96SQ9 [extracellular] + pmet_HMR_0937 [cytosol] -> 16(R)-HETE [cytosol] + H2O [cytosol] + NADP+ [cytosol]. (No3), encoded by CYP2S1.
- 0.0006065 prot_Q9HBI6 [extracellular] + pmet_HMR_0937 [cytosol] -> 16(R)-HETE [cytosol] + H2O [cytosol] + NADP+ [cytosol]. (No4), encoded by CYP4F11.
- arachidonate + H+ + NADPH + O2 -> pmet_HMR_0938 in the cytosol. (arm), encoded by CYP2J2 or CYP2U1 or CYP2S1 or CYP4F11 or CYP3A7-CYP3A51P.
- 2.1786e-05 prot_P51589 [extracellular] + pmet_HMR_0938 [cytosol] -> 17-HETE [cytosol] + H2O [cytosol] + NADP+ [cytosol]. (No1), encoded by CYP2J2.
- 2.1786e-05 prot_Q7Z449 [extracellular] + pmet_HMR_0938 [cytosol] -> 17-HETE [cytosol] + H2O [cytosol] + NADP+ [cytosol]. (No2), encoded by CYP2U1.
- 2.1786e-05 prot_Q96SQ9 [extracellular] + pmet_HMR_0938 [cytosol] -> 17-HETE [cytosol] + H2O [cytosol] + NADP+ [cytosol]. (No3), encoded by CYP2S1.
- 0.0006065 prot_Q9HBI6 [extracellular] + pmet_HMR_0938 [cytosol] -> 17-HETE [cytosol] + H2O [cytosol] + NADP+ [cytosol]. (No4), encoded by CYP4F11.
- arachidonate + H+ + NADPH + O2 -> pmet_HMR_0939 in the cytosol. (arm), encoded by CYP2J2 or CYP2U1 or CYP2S1 or CYP4F11 or CYP3A7-CYP3A51P.
- 2.1786e-05 prot_P51589 [extracellular] + pmet_HMR_0939 [cytosol] -> 18-HETE [cytosol] + H2O [cytosol] + NADP+ [cytosol]. (No1), encoded by CYP2J2.
- 2.1786e-05 prot_Q7Z449 [extracellular] + pmet_HMR_0939 [cytosol] -> 18-HETE [cytosol] + H2O [cytosol] + NADP+ [cytosol]. (No2), encoded by CYP2U1.
- 2.1786e-05 prot_Q96SQ9 [extracellular] + pmet_HMR_0939 [cytosol] -> 18-HETE [cytosol] + H2O [cytosol] + NADP+ [cytosol]. (No3), encoded by CYP2S1.
- 0.0006065 prot_Q9HBI6 [extracellular] + pmet_HMR_0939 [cytosol] -> 18-HETE [cytosol] + H2O [cytosol] + NADP+ [cytosol]. (No4), encoded by CYP4F11.
- arachidonate + H+ + NADPH + O2 -> pmet_HMR_0940 in the cytosol. (arm), encoded by CYP2J2 or CYP2U1 or CYP2S1 or CYP4F11.
- 2.1786e-05 prot_P51589 [extracellular] + pmet_HMR_0940 [cytosol] -> 19(S)-HETE [cytosol] + H2O [cytosol] + NADP+ [cytosol]. (No1), encoded by CYP2J2.
- 2.1786e-05 prot_Q7Z449 [extracellular] + pmet_HMR_0940 [cytosol] -> 19(S)-HETE [cytosol] + H2O [cytosol] + NADP+ [cytosol]. (No2), encoded by CYP2U1.
- 2.1786e-05 prot_Q96SQ9 [extracellular] + pmet_HMR_0940 [cytosol] -> 19(S)-HETE [cytosol] + H2O [cytosol] + NADP+ [cytosol]. (No3), encoded by CYP2S1.
- 0.0006065 prot_Q9HBI6 [extracellular] + pmet_HMR_0940 [cytosol] -> 19(S)-HETE [cytosol] + H2O [cytosol] + NADP+ [cytosol]. (No4), encoded by CYP4F11.
- arachidonate + H+ + NADPH + O2 -> pmet_HMR_0942 in the cytosol. (arm), encoded by CYP2J2 or CYP2U1 or CYP2S1 or CYP4F11.
- 2.1786e-05 prot_P51589 [extracellular] + pmet_HMR_0942 [cytosol] -> 5,6-EET [cytosol] + H2O [cytosol] + NADP+ [cytosol]. (No1), encoded by CYP2J2.
- 5,6-EET + H2O -> pmet_HMR_0945 in the cytosol. (arm), encoded by EPHX2 or EPHX1.
- 5.5556e-05 prot_P34913 [extracellular] + pmet_HMR_0945 [cytosol] -> 5,6-DHET [cytosol]. (No1), encoded by EPHX2.
- 0.00020745 prot_P07099 [extracellular] + pmet_HMR_0945 [cytosol] -> 5,6-DHET [cytosol]. (No2), encoded by EPHX1.
- 2.1786e-05 prot_Q7Z449 [extracellular] + pmet_HMR_0942 [cytosol] -> 5,6-EET [cytosol] + H2O [cytosol] + NADP+ [cytosol]. (No2), encoded by CYP2U1.
- 2.1786e-05 prot_Q96SQ9 [extracellular] + pmet_HMR_0942 [cytosol] -> 5,6-EET [cytosol] + H2O [cytosol] + NADP+ [cytosol]. (No3), encoded by CYP2S1.
- 0.0006065 prot_Q9HBI6 [extracellular] + pmet_HMR_0942 [cytosol] -> 5,6-EET [cytosol] + H2O [cytosol] + NADP+ [cytosol]. (No4), encoded by CYP4F11.
- arachidonate + FADH2 + O2 -> pmet_HMR_0943 in the cytosol. (arm), encoded by CYP2J2 or CYP2U1 or CYP2S1 or CYP4F11 or CYP3A7-CYP3A51P.
- 2.2694e-06 prot_P51589 [extracellular] + pmet_HMR_0943 [cytosol] -> 5,6-EET [cytosol] + FAD [cytosol] + H2O [cytosol]. (No1), encoded by CYP2J2.
- 2.2694e-06 prot_Q7Z449 [extracellular] + pmet_HMR_0943 [cytosol] -> 5,6-EET [cytosol] + FAD [cytosol] + H2O [cytosol]. (No2), encoded by CYP2U1.
- 2.2694e-06 prot_Q96SQ9 [extracellular] + pmet_HMR_0943 [cytosol] -> 5,6-EET [cytosol] + FAD [cytosol] + H2O [cytosol]. (No3), encoded by CYP2S1.
- 0.0006065 prot_Q9HBI6 [extracellular] + pmet_HMR_0943 [cytosol] -> 5,6-EET [cytosol] + FAD [cytosol] + H2O [cytosol]. (No4), encoded by CYP4F11.
- arachidonate + FADH2 + O2 -> pmet_HMR_0944 in the endoplasmic reticulum. (arm), encoded by CYP2J2 or CYP2U1 or CYP2S1 or CYP4F11 or CYP3A7-CYP3A51P.
- 2.2694e-06 prot_P51589 [extracellular] + pmet_HMR_0944 [endoplasmic reticulum] -> 5,6-EET [endoplasmic reticulum] + FAD [endoplasmic reticulum] + H2O [endoplasmic reticulum]. (No1), encoded by CYP2J2.
- 2.2694e-06 prot_Q7Z449 [extracellular] + pmet_HMR_0944 [endoplasmic reticulum] -> 5,6-EET [endoplasmic reticulum] + FAD [endoplasmic reticulum] + H2O [endoplasmic reticulum]. (No2), encoded by CYP2U1.
- 2.2694e-06 prot_Q96SQ9 [extracellular] + pmet_HMR_0944 [endoplasmic reticulum] -> 5,6-EET [endoplasmic reticulum] + FAD [endoplasmic reticulum] + H2O [endoplasmic reticulum]. (No3), encoded by CYP2S1.
- 0.0006065 prot_Q9HBI6 [extracellular] + pmet_HMR_0944 [endoplasmic reticulum] -> 5,6-EET [endoplasmic reticulum] + FAD [endoplasmic reticulum] + H2O [endoplasmic reticulum]. (No4), encoded by CYP4F11.
- arachidonate + H+ + NADPH + O2 -> pmet_HMR_0946 in the cytosol. (arm), encoded by CYP2J2 or CYP2U1 or CYP2S1 or CYP4F11.
- 2.1786e-05 prot_P51589 [extracellular] + pmet_HMR_0946 [cytosol] -> 8,9-EET [cytosol] + H2O [cytosol] + NADP+ [cytosol]. (No1), encoded by CYP2J2.
- 8,9-EET + H2O -> pmet_HMR_0949 in the cytosol. (arm), encoded by EPHX2 or EPHX1.
- 5.5556e-05 prot_P34913 [extracellular] + pmet_HMR_0949 [cytosol] -> 8,9-DHET [cytosol]. (No1), encoded by EPHX2.
- 0.00020745 prot_P07099 [extracellular] + pmet_HMR_0949 [cytosol] -> 8,9-DHET [cytosol]. (No2), encoded by EPHX1.
- 2.1786e-05 prot_Q7Z449 [extracellular] + pmet_HMR_0946 [cytosol] -> 8,9-EET [cytosol] + H2O [cytosol] + NADP+ [cytosol]. (No2), encoded by CYP2U1.
- 2.1786e-05 prot_Q96SQ9 [extracellular] + pmet_HMR_0946 [cytosol] -> 8,9-EET [cytosol] + H2O [cytosol] + NADP+ [cytosol]. (No3), encoded by CYP2S1.
- 0.0006065 prot_Q9HBI6 [extracellular] + pmet_HMR_0946 [cytosol] -> 8,9-EET [cytosol] + H2O [cytosol] + NADP+ [cytosol]. (No4), encoded by CYP4F11.
- arachidonate + FADH2 + O2 -> pmet_HMR_0947 in the cytosol. (arm), encoded by CYP2J2 or CYP2U1 or CYP2S1 or CYP4F11 or CYP3A7-CYP3A51P.
- 2.2694e-06 prot_P51589 [extracellular] + pmet_HMR_0947 [cytosol] -> 8,9-EET [cytosol] + FAD [cytosol] + H2O [cytosol]. (No1), encoded by CYP2J2.
- 2.2694e-06 prot_Q7Z449 [extracellular] + pmet_HMR_0947 [cytosol] -> 8,9-EET [cytosol] + FAD [cytosol] + H2O [cytosol]. (No2), encoded by CYP2U1.
- 2.2694e-06 prot_Q96SQ9 [extracellular] + pmet_HMR_0947 [cytosol] -> 8,9-EET [cytosol] + FAD [cytosol] + H2O [cytosol]. (No3), encoded by CYP2S1.
- 0.0006065 prot_Q9HBI6 [extracellular] + pmet_HMR_0947 [cytosol] -> 8,9-EET [cytosol] + FAD [cytosol] + H2O [cytosol]. (No4), encoded by CYP4F11.
- arachidonate + FADH2 + O2 -> pmet_HMR_0948 in the endoplasmic reticulum. (arm), encoded by CYP2J2 or CYP2U1 or CYP2S1 or CYP4F11 or CYP3A7-CYP3A51P.
- 2.2694e-06 prot_P51589 [extracellular] + pmet_HMR_0948 [endoplasmic reticulum] -> 8,9-EET [endoplasmic reticulum] + FAD [endoplasmic reticulum] + H2O [endoplasmic reticulum]. (No1), encoded by CYP2J2.
- 2.2694e-06 prot_Q7Z449 [extracellular] + pmet_HMR_0948 [endoplasmic reticulum] -> 8,9-EET [endoplasmic reticulum] + FAD [endoplasmic reticulum] + H2O [endoplasmic reticulum]. (No2), encoded by CYP2U1.
- 2.2694e-06 prot_Q96SQ9 [extracellular] + pmet_HMR_0948 [endoplasmic reticulum] -> 8,9-EET [endoplasmic reticulum] + FAD [endoplasmic reticulum] + H2O [endoplasmic reticulum]. (No3), encoded by CYP2S1.
- 0.0006065 prot_Q9HBI6 [extracellular] + pmet_HMR_0948 [endoplasmic reticulum] -> 8,9-EET [endoplasmic reticulum] + FAD [endoplasmic reticulum] + H2O [endoplasmic reticulum]. (No4), encoded by CYP4F11.
- arachidonate + H+ + NADPH + O2 -> pmet_HMR_0950 in the cytosol. (arm), encoded by CYP2J2 or CYP2U1 or CYP2S1 or CYP4F11.
- 2.1786e-05 prot_P51589 [extracellular] + pmet_HMR_0950 [cytosol] -> 11,12-EET [cytosol] + H2O [cytosol] + NADP+ [cytosol]. (No1), encoded by CYP2J2.
- 11,12-EET + H2O -> pmet_HMR_0953 in the cytosol. (arm), encoded by EPHX2 or EPHX1.
- 5.5556e-05 prot_P34913 [extracellular] + pmet_HMR_0953 [cytosol] -> 11,12-DHET [cytosol]. (No1), encoded by EPHX2.
- 0.00020745 prot_P07099 [extracellular] + pmet_HMR_0953 [cytosol] -> 11,12-DHET [cytosol]. (No2), encoded by EPHX1.
- 11,12-EET + ATP + CoA + H+ + 2 H2O + NAD+ + O2 -> pmet_HMR_1065 in the cytosol. (arm), encoded by ACAA1 or HSD17B10 or HADHA or ACOX3 or ACOT7 or ACOT8 or ACOT2 or ECHS1 or SLC27A1 or HSD17B4 or HADHB or HADH or SLC27A2 or AASDH or ACOX1 or ACSF2 or SLC27A4 or ACAA2 or ACSF3 or ACOT1 or AMACR.
- 1.8769e-05 prot_P09110 [extracellular] + pmet_HMR_1065 [cytosol] -> 9,10-epoxy-(6Z,12Z)-octadecadienoic acid [cytosol] + acetyl-CoA [cytosol] + AMP [cytosol] + H2O2 [cytosol] + NADH [cytosol] + PPi [cytosol]. (No1), encoded by ACAA1.
- 9,10-epoxy-(6Z,12Z)-octadecadienoic acid + ATP + CoA + 2 H2O + NAD+ + O2 -> pmet_HMR_1066 in the cytosol. (arm), encoded by ACAA1 or HSD17B10 or HADHA or ACOX3 or ACOT7 or ACOT8 or ACOT2 or ECHS1 or SLC27A1 or HSD17B4 or HADHB or HADH or SLC27A2 or AASDH or ACOX1 or ACSF2 or SLC27A4 or ACAA2 or ACSF3 or ACOT1 or AMACR.
- 1.8769e-05 prot_P09110 [extracellular] + pmet_HMR_1066 [cytosol] -> 7,8-epoxy-(4Z,10Z)-hexadecadienoic acid [cytosol] + acetyl-CoA [cytosol] + AMP [cytosol] + H+ [cytosol] + H2O2 [cytosol] + NADH [cytosol] + PPi [cytosol]. (No1), encoded by ACAA1.
- 7,8-epoxy-(4Z,10Z)-hexadecadienoic acid + ATP + CoA + H+ + 2 H2O + NAD+ + O2 -> pmet_HMR_1067 in the cytosol. (arm), encoded by ACAA1 or HSD17B10 or HADHA or ACOX3 or ACOT7 or ACOT8 or ACOT2 or ECHS1 or SLC27A1 or HSD17B4 or HADHB or HADH or SLC27A2 or AASDH or ACOX1 or ACSF2 or SLC27A4 or ACAA2 or ACSF3 or ACOT1 or AMACR.
- 1.8769e-05 prot_P09110 [extracellular] + pmet_HMR_1067 [cytosol] -> 5,6-epoxy-(8Z)-tetradecenoic acid [cytosol] + acetyl-CoA [cytosol] + AMP [cytosol] + H2O2 [cytosol] + NADH [cytosol] + PPi [cytosol]. (No1), encoded by ACAA1.
- 1.5288e-07 prot_Q99714 [extracellular] + pmet_HMR_1067 [cytosol] -> 5,6-epoxy-(8Z)-tetradecenoic acid [cytosol] + acetyl-CoA [cytosol] + AMP [cytosol] + H2O2 [cytosol] + NADH [cytosol] + PPi [cytosol]. (No2), encoded by HSD17B10.
- 2.3837e-06 prot_P40939 [extracellular] + pmet_HMR_1067 [cytosol] -> 5,6-epoxy-(8Z)-tetradecenoic acid [cytosol] + acetyl-CoA [cytosol] + AMP [cytosol] + H2O2 [cytosol] + NADH [cytosol] + PPi [cytosol]. (No3), encoded by HADHA.
- 12.8601 prot_O15254 [extracellular] + pmet_HMR_1067 [cytosol] -> 5,6-epoxy-(8Z)-tetradecenoic acid [cytosol] + acetyl-CoA [cytosol] + AMP [cytosol] + H2O2 [cytosol] + NADH [cytosol] + PPi [cytosol]. (No4), encoded by ACOX3.
- 8.4175e-07 prot_O00154 [extracellular] + pmet_HMR_1067 [cytosol] -> 5,6-epoxy-(8Z)-tetradecenoic acid [cytosol] + acetyl-CoA [cytosol] + AMP [cytosol] + H2O2 [cytosol] + NADH [cytosol] + PPi [cytosol]. (No5), encoded by ACOT7.
- 1.5964e-07 prot_O14734 [extracellular] + pmet_HMR_1067 [cytosol] -> 5,6-epoxy-(8Z)-tetradecenoic acid [cytosol] + acetyl-CoA [cytosol] + AMP [cytosol] + H2O2 [cytosol] + NADH [cytosol] + PPi [cytosol]. (No6), encoded by ACOT8.
- 8.4175e-07 prot_P49753 [extracellular] + pmet_HMR_1067 [cytosol] -> 5,6-epoxy-(8Z)-tetradecenoic acid [cytosol] + acetyl-CoA [cytosol] + AMP [cytosol] + H2O2 [cytosol] + NADH [cytosol] + PPi [cytosol]. (No7), encoded by ACOT2.
- 4.9017e-08 prot_P30084 [extracellular] + pmet_HMR_1067 [cytosol] -> 5,6-epoxy-(8Z)-tetradecenoic acid [cytosol] + acetyl-CoA [cytosol] + AMP [cytosol] + H2O2 [cytosol] + NADH [cytosol] + PPi [cytosol]. (No8), encoded by ECHS1.
- 4.6296e-05 prot_Q6PCB7 [extracellular] + pmet_HMR_1067 [cytosol] -> 5,6-epoxy-(8Z)-tetradecenoic acid [cytosol] + acetyl-CoA [cytosol] + AMP [cytosol] + H2O2 [cytosol] + NADH [cytosol] + PPi [cytosol]. (No9), encoded by SLC27A1.
- 1.4172e-06 prot_P51659 [extracellular] + pmet_HMR_1067 [cytosol] -> 5,6-epoxy-(8Z)-tetradecenoic acid [cytosol] + acetyl-CoA [cytosol] + AMP [cytosol] + H2O2 [cytosol] + NADH [cytosol] + PPi [cytosol]. (No10), encoded by HSD17B4.
- 1.8769e-05 prot_P55084 [extracellular] + pmet_HMR_1067 [cytosol] -> 5,6-epoxy-(8Z)-tetradecenoic acid [cytosol] + acetyl-CoA [cytosol] + AMP [cytosol] + H2O2 [cytosol] + NADH [cytosol] + PPi [cytosol]. (No11), encoded by HADHB.
- 1.5288e-07 prot_Q16836 [extracellular] + pmet_HMR_1067 [cytosol] -> 5,6-epoxy-(8Z)-tetradecenoic acid [cytosol] + acetyl-CoA [cytosol] + AMP [cytosol] + H2O2 [cytosol] + NADH [cytosol] + PPi [cytosol]. (No12), encoded by HADH.
- 0.0095785 prot_O14975 [extracellular] + pmet_HMR_1067 [cytosol] -> 5,6-epoxy-(8Z)-tetradecenoic acid [cytosol] + acetyl-CoA [cytosol] + AMP [cytosol] + H2O2 [cytosol] + NADH [cytosol] + PPi [cytosol]. (No13), encoded by SLC27A2.
- 4.6296e-05 prot_Q4L235 [extracellular] + pmet_HMR_1067 [cytosol] -> 5,6-epoxy-(8Z)-tetradecenoic acid [cytosol] + acetyl-CoA [cytosol] + AMP [cytosol] + H2O2 [cytosol] + NADH [cytosol] + PPi [cytosol]. (No14), encoded by AASDH.
- 12.8601 prot_Q15067 [extracellular] + pmet_HMR_1067 [cytosol] -> 5,6-epoxy-(8Z)-tetradecenoic acid [cytosol] + acetyl-CoA [cytosol] + AMP [cytosol] + H2O2 [cytosol] + NADH [cytosol] + PPi [cytosol]. (No15), encoded by ACOX1.
- 4.6296e-05 prot_Q96CM8 [extracellular] + pmet_HMR_1067 [cytosol] -> 5,6-epoxy-(8Z)-tetradecenoic acid [cytosol] + acetyl-CoA [cytosol] + AMP [cytosol] + H2O2 [cytosol] + NADH [cytosol] + PPi [cytosol]. (No16), encoded by ACSF2.
- 4.6296e-05 prot_Q6P1M0 [extracellular] + pmet_HMR_1067 [cytosol] -> 5,6-epoxy-(8Z)-tetradecenoic acid [cytosol] + acetyl-CoA [cytosol] + AMP [cytosol] + H2O2 [cytosol] + NADH [cytosol] + PPi [cytosol]. (No17), encoded by SLC27A4.
- 1.8769e-05 prot_P42765 [extracellular] + pmet_HMR_1067 [cytosol] -> 5,6-epoxy-(8Z)-tetradecenoic acid [cytosol] + acetyl-CoA [cytosol] + AMP [cytosol] + H2O2 [cytosol] + NADH [cytosol] + PPi [cytosol]. (No18), encoded by ACAA2.
- 4.6296e-05 prot_Q4G176 [extracellular] + pmet_HMR_1067 [cytosol] -> 5,6-epoxy-(8Z)-tetradecenoic acid [cytosol] + acetyl-CoA [cytosol] + AMP [cytosol] + H2O2 [cytosol] + NADH [cytosol] + PPi [cytosol]. (No19), encoded by ACSF3.
- 8.4175e-07 prot_Q86TX2 [extracellular] + pmet_HMR_1067 [cytosol] -> 5,6-epoxy-(8Z)-tetradecenoic acid [cytosol] + acetyl-CoA [cytosol] + AMP [cytosol] + H2O2 [cytosol] + NADH [cytosol] + PPi [cytosol]. (No20), encoded by ACOT1.
- 4.5612e-06 prot_Q9UHK6 [extracellular] + pmet_HMR_1067 [cytosol] -> 5,6-epoxy-(8Z)-tetradecenoic acid [cytosol] + acetyl-CoA [cytosol] + AMP [cytosol] + H2O2 [cytosol] + NADH [cytosol] + PPi [cytosol]. (No21), encoded by AMACR.
- 1.5288e-07 prot_Q99714 [extracellular] + pmet_HMR_1066 [cytosol] -> 7,8-epoxy-(4Z,10Z)-hexadecadienoic acid [cytosol] + acetyl-CoA [cytosol] + AMP [cytosol] + H+ [cytosol] + H2O2 [cytosol] + NADH [cytosol] + PPi [cytosol]. (No2), encoded by HSD17B10.
- 2.3837e-06 prot_P40939 [extracellular] + pmet_HMR_1066 [cytosol] -> 7,8-epoxy-(4Z,10Z)-hexadecadienoic acid [cytosol] + acetyl-CoA [cytosol] + AMP [cytosol] + H+ [cytosol] + H2O2 [cytosol] + NADH [cytosol] + PPi [cytosol]. (No3), encoded by HADHA.
- 12.8601 prot_O15254 [extracellular] + pmet_HMR_1066 [cytosol] -> 7,8-epoxy-(4Z,10Z)-hexadecadienoic acid [cytosol] + acetyl-CoA [cytosol] + AMP [cytosol] + H+ [cytosol] + H2O2 [cytosol] + NADH [cytosol] + PPi [cytosol]. (No4), encoded by ACOX3.
- 8.4175e-07 prot_O00154 [extracellular] + pmet_HMR_1066 [cytosol] -> 7,8-epoxy-(4Z,10Z)-hexadecadienoic acid [cytosol] + acetyl-CoA [cytosol] + AMP [cytosol] + H+ [cytosol] + H2O2 [cytosol] + NADH [cytosol] + PPi [cytosol]. (No5), encoded by ACOT7.
- 1.5964e-07 prot_O14734 [extracellular] + pmet_HMR_1066 [cytosol] -> 7,8-epoxy-(4Z,10Z)-hexadecadienoic acid [cytosol] + acetyl-CoA [cytosol] + AMP [cytosol] + H+ [cytosol] + H2O2 [cytosol] + NADH [cytosol] + PPi [cytosol]. (No6), encoded by ACOT8.
- 8.4175e-07 prot_P49753 [extracellular] + pmet_HMR_1066 [cytosol] -> 7,8-epoxy-(4Z,10Z)-hexadecadienoic acid [cytosol] + acetyl-CoA [cytosol] + AMP [cytosol] + H+ [cytosol] + H2O2 [cytosol] + NADH [cytosol] + PPi [cytosol]. (No7), encoded by ACOT2.
- 4.9017e-08 prot_P30084 [extracellular] + pmet_HMR_1066 [cytosol] -> 7,8-epoxy-(4Z,10Z)-hexadecadienoic acid [cytosol] + acetyl-CoA [cytosol] + AMP [cytosol] + H+ [cytosol] + H2O2 [cytosol] + NADH [cytosol] + PPi [cytosol]. (No8), encoded by ECHS1.
- 4.6296e-05 prot_Q6PCB7 [extracellular] + pmet_HMR_1066 [cytosol] -> 7,8-epoxy-(4Z,10Z)-hexadecadienoic acid [cytosol] + acetyl-CoA [cytosol] + AMP [cytosol] + H+ [cytosol] + H2O2 [cytosol] + NADH [cytosol] + PPi [cytosol]. (No9), encoded by SLC27A1.
- 1.4172e-06 prot_P51659 [extracellular] + pmet_HMR_1066 [cytosol] -> 7,8-epoxy-(4Z,10Z)-hexadecadienoic acid [cytosol] + acetyl-CoA [cytosol] + AMP [cytosol] + H+ [cytosol] + H2O2 [cytosol] + NADH [cytosol] + PPi [cytosol]. (No10), encoded by HSD17B4.
- 1.8769e-05 prot_P55084 [extracellular] + pmet_HMR_1066 [cytosol] -> 7,8-epoxy-(4Z,10Z)-hexadecadienoic acid [cytosol] + acetyl-CoA [cytosol] + AMP [cytosol] + H+ [cytosol] + H2O2 [cytosol] + NADH [cytosol] + PPi [cytosol]. (No11), encoded by HADHB.
- 1.5288e-07 prot_Q16836 [extracellular] + pmet_HMR_1066 [cytosol] -> 7,8-epoxy-(4Z,10Z)-hexadecadienoic acid [cytosol] + acetyl-CoA [cytosol] + AMP [cytosol] + H+ [cytosol] + H2O2 [cytosol] + NADH [cytosol] + PPi [cytosol]. (No12), encoded by HADH.
- 0.0095785 prot_O14975 [extracellular] + pmet_HMR_1066 [cytosol] -> 7,8-epoxy-(4Z,10Z)-hexadecadienoic acid [cytosol] + acetyl-CoA [cytosol] + AMP [cytosol] + H+ [cytosol] + H2O2 [cytosol] + NADH [cytosol] + PPi [cytosol]. (No13), encoded by SLC27A2.
- 4.6296e-05 prot_Q4L235 [extracellular] + pmet_HMR_1066 [cytosol] -> 7,8-epoxy-(4Z,10Z)-hexadecadienoic acid [cytosol] + acetyl-CoA [cytosol] + AMP [cytosol] + H+ [cytosol] + H2O2 [cytosol] + NADH [cytosol] + PPi [cytosol]. (No14), encoded by AASDH.
- 12.8601 prot_Q15067 [extracellular] + pmet_HMR_1066 [cytosol] -> 7,8-epoxy-(4Z,10Z)-hexadecadienoic acid [cytosol] + acetyl-CoA [cytosol] + AMP [cytosol] + H+ [cytosol] + H2O2 [cytosol] + NADH [cytosol] + PPi [cytosol]. (No15), encoded by ACOX1.
- 4.6296e-05 prot_Q96CM8 [extracellular] + pmet_HMR_1066 [cytosol] -> 7,8-epoxy-(4Z,10Z)-hexadecadienoic acid [cytosol] + acetyl-CoA [cytosol] + AMP [cytosol] + H+ [cytosol] + H2O2 [cytosol] + NADH [cytosol] + PPi [cytosol]. (No16), encoded by ACSF2.
- 4.6296e-05 prot_Q6P1M0 [extracellular] + pmet_HMR_1066 [cytosol] -> 7,8-epoxy-(4Z,10Z)-hexadecadienoic acid [cytosol] + acetyl-CoA [cytosol] + AMP [cytosol] + H+ [cytosol] + H2O2 [cytosol] + NADH [cytosol] + PPi [cytosol]. (No17), encoded by SLC27A4.
- 1.8769e-05 prot_P42765 [extracellular] + pmet_HMR_1066 [cytosol] -> 7,8-epoxy-(4Z,10Z)-hexadecadienoic acid [cytosol] + acetyl-CoA [cytosol] + AMP [cytosol] + H+ [cytosol] + H2O2 [cytosol] + NADH [cytosol] + PPi [cytosol]. (No18), encoded by ACAA2.
- 4.6296e-05 prot_Q4G176 [extracellular] + pmet_HMR_1066 [cytosol] -> 7,8-epoxy-(4Z,10Z)-hexadecadienoic acid [cytosol] + acetyl-CoA [cytosol] + AMP [cytosol] + H+ [cytosol] + H2O2 [cytosol] + NADH [cytosol] + PPi [cytosol]. (No19), encoded by ACSF3.
- 8.4175e-07 prot_Q86TX2 [extracellular] + pmet_HMR_1066 [cytosol] -> 7,8-epoxy-(4Z,10Z)-hexadecadienoic acid [cytosol] + acetyl-CoA [cytosol] + AMP [cytosol] + H+ [cytosol] + H2O2 [cytosol] + NADH [cytosol] + PPi [cytosol]. (No20), encoded by ACOT1.
- 4.5612e-06 prot_Q9UHK6 [extracellular] + pmet_HMR_1066 [cytosol] -> 7,8-epoxy-(4Z,10Z)-hexadecadienoic acid [cytosol] + acetyl-CoA [cytosol] + AMP [cytosol] + H+ [cytosol] + H2O2 [cytosol] + NADH [cytosol] + PPi [cytosol]. (No21), encoded by AMACR.
- 1.5288e-07 prot_Q99714 [extracellular] + pmet_HMR_1065 [cytosol] -> 9,10-epoxy-(6Z,12Z)-octadecadienoic acid [cytosol] + acetyl-CoA [cytosol] + AMP [cytosol] + H2O2 [cytosol] + NADH [cytosol] + PPi [cytosol]. (No2), encoded by HSD17B10.
- 2.3837e-06 prot_P40939 [extracellular] + pmet_HMR_1065 [cytosol] -> 9,10-epoxy-(6Z,12Z)-octadecadienoic acid [cytosol] + acetyl-CoA [cytosol] + AMP [cytosol] + H2O2 [cytosol] + NADH [cytosol] + PPi [cytosol]. (No3), encoded by HADHA.
- 12.8601 prot_O15254 [extracellular] + pmet_HMR_1065 [cytosol] -> 9,10-epoxy-(6Z,12Z)-octadecadienoic acid [cytosol] + acetyl-CoA [cytosol] + AMP [cytosol] + H2O2 [cytosol] + NADH [cytosol] + PPi [cytosol]. (No4), encoded by ACOX3.
- 8.4175e-07 prot_O00154 [extracellular] + pmet_HMR_1065 [cytosol] -> 9,10-epoxy-(6Z,12Z)-octadecadienoic acid [cytosol] + acetyl-CoA [cytosol] + AMP [cytosol] + H2O2 [cytosol] + NADH [cytosol] + PPi [cytosol]. (No5), encoded by ACOT7.
- pmet_HMR_1065 [cytosol] + 1.5964e-07 prot_O14734 [extracellular] -> 9,10-epoxy-(6Z,12Z)-octadecadienoic acid [cytosol] + acetyl-CoA [cytosol] + AMP [cytosol] + H2O2 [cytosol] + NADH [cytosol] + PPi [cytosol]. (No6), encoded by ACOT8.
- 8.4175e-07 prot_P49753 [extracellular] + pmet_HMR_1065 [cytosol] -> 9,10-epoxy-(6Z,12Z)-octadecadienoic acid [cytosol] + acetyl-CoA [cytosol] + AMP [cytosol] + H2O2 [cytosol] + NADH [cytosol] + PPi [cytosol]. (No7), encoded by ACOT2.
- 4.9017e-08 prot_P30084 [extracellular] + pmet_HMR_1065 [cytosol] -> 9,10-epoxy-(6Z,12Z)-octadecadienoic acid [cytosol] + acetyl-CoA [cytosol] + AMP [cytosol] + H2O2 [cytosol] + NADH [cytosol] + PPi [cytosol]. (No8), encoded by ECHS1.
- pmet_HMR_1065 [cytosol] + 4.6296e-05 prot_Q6PCB7 [extracellular] -> 9,10-epoxy-(6Z,12Z)-octadecadienoic acid [cytosol] + acetyl-CoA [cytosol] + AMP [cytosol] + H2O2 [cytosol] + NADH [cytosol] + PPi [cytosol]. (No9), encoded by SLC27A1.
- 1.4172e-06 prot_P51659 [extracellular] + pmet_HMR_1065 [cytosol] -> 9,10-epoxy-(6Z,12Z)-octadecadienoic acid [cytosol] + acetyl-CoA [cytosol] + AMP [cytosol] + H2O2 [cytosol] + NADH [cytosol] + PPi [cytosol]. (No10), encoded by HSD17B4.
- 1.8769e-05 prot_P55084 [extracellular] + pmet_HMR_1065 [cytosol] -> 9,10-epoxy-(6Z,12Z)-octadecadienoic acid [cytosol] + acetyl-CoA [cytosol] + AMP [cytosol] + H2O2 [cytosol] + NADH [cytosol] + PPi [cytosol]. (No11), encoded by HADHB.
- 1.5288e-07 prot_Q16836 [extracellular] + pmet_HMR_1065 [cytosol] -> 9,10-epoxy-(6Z,12Z)-octadecadienoic acid [cytosol] + acetyl-CoA [cytosol] + AMP [cytosol] + H2O2 [cytosol] + NADH [cytosol] + PPi [cytosol]. (No12), encoded by HADH.
- 0.0095785 prot_O14975 [extracellular] + pmet_HMR_1065 [cytosol] -> 9,10-epoxy-(6Z,12Z)-octadecadienoic acid [cytosol] + acetyl-CoA [cytosol] + AMP [cytosol] + H2O2 [cytosol] + NADH [cytosol] + PPi [cytosol]. (No13), encoded by SLC27A2.
- pmet_HMR_1065 [cytosol] + 4.6296e-05 prot_Q4L235 [extracellular] -> 9,10-epoxy-(6Z,12Z)-octadecadienoic acid [cytosol] + acetyl-CoA [cytosol] + AMP [cytosol] + H2O2 [cytosol] + NADH [cytosol] + PPi [cytosol]. (No14), encoded by AASDH.
- 12.8601 prot_Q15067 [extracellular] + pmet_HMR_1065 [cytosol] -> 9,10-epoxy-(6Z,12Z)-octadecadienoic acid [cytosol] + acetyl-CoA [cytosol] + AMP [cytosol] + H2O2 [cytosol] + NADH [cytosol] + PPi [cytosol]. (No15), encoded by ACOX1.
- pmet_HMR_1065 [cytosol] + 4.6296e-05 prot_Q96CM8 [extracellular] -> 9,10-epoxy-(6Z,12Z)-octadecadienoic acid [cytosol] + acetyl-CoA [cytosol] + AMP [cytosol] + H2O2 [cytosol] + NADH [cytosol] + PPi [cytosol]. (No16), encoded by ACSF2.
- pmet_HMR_1065 [cytosol] + 4.6296e-05 prot_Q6P1M0 [extracellular] -> 9,10-epoxy-(6Z,12Z)-octadecadienoic acid [cytosol] + acetyl-CoA [cytosol] + AMP [cytosol] + H2O2 [cytosol] + NADH [cytosol] + PPi [cytosol]. (No17), encoded by SLC27A4.
- 1.8769e-05 prot_P42765 [extracellular] + pmet_HMR_1065 [cytosol] -> 9,10-epoxy-(6Z,12Z)-octadecadienoic acid [cytosol] + acetyl-CoA [cytosol] + AMP [cytosol] + H2O2 [cytosol] + NADH [cytosol] + PPi [cytosol]. (No18), encoded by ACAA2.
- pmet_HMR_1065 [cytosol] + 4.6296e-05 prot_Q4G176 [extracellular] -> 9,10-epoxy-(6Z,12Z)-octadecadienoic acid [cytosol] + acetyl-CoA [cytosol] + AMP [cytosol] + H2O2 [cytosol] + NADH [cytosol] + PPi [cytosol]. (No19), encoded by ACSF3.
- 8.4175e-07 prot_Q86TX2 [extracellular] + pmet_HMR_1065 [cytosol] -> 9,10-epoxy-(6Z,12Z)-octadecadienoic acid [cytosol] + acetyl-CoA [cytosol] + AMP [cytosol] + H2O2 [cytosol] + NADH [cytosol] + PPi [cytosol]. (No20), encoded by ACOT1.
- pmet_HMR_1065 [cytosol] + 4.5612e-06 prot_Q9UHK6 [extracellular] -> 9,10-epoxy-(6Z,12Z)-octadecadienoic acid [cytosol] + acetyl-CoA [cytosol] + AMP [cytosol] + H2O2 [cytosol] + NADH [cytosol] + PPi [cytosol]. (No21), encoded by AMACR.
- 2.1786e-05 prot_Q7Z449 [extracellular] + pmet_HMR_0950 [cytosol] -> 11,12-EET [cytosol] + H2O [cytosol] + NADP+ [cytosol]. (No2), encoded by CYP2U1.
- 2.1786e-05 prot_Q96SQ9 [extracellular] + pmet_HMR_0950 [cytosol] -> 11,12-EET [cytosol] + H2O [cytosol] + NADP+ [cytosol]. (No3), encoded by CYP2S1.
- 0.0006065 prot_Q9HBI6 [extracellular] + pmet_HMR_0950 [cytosol] -> 11,12-EET [cytosol] + H2O [cytosol] + NADP+ [cytosol]. (No4), encoded by CYP4F11.
- arachidonate + FADH2 + O2 -> pmet_HMR_0951 in the cytosol. (arm), encoded by CYP2J2 or CYP2U1 or CYP2S1 or CYP4F11 or CYP3A7-CYP3A51P.
- 2.2694e-06 prot_P51589 [extracellular] + pmet_HMR_0951 [cytosol] -> 11,12-EET [cytosol] + FAD [cytosol] + H2O [cytosol]. (No1), encoded by CYP2J2.
- 2.2694e-06 prot_Q7Z449 [extracellular] + pmet_HMR_0951 [cytosol] -> 11,12-EET [cytosol] + FAD [cytosol] + H2O [cytosol]. (No2), encoded by CYP2U1.
- 2.2694e-06 prot_Q96SQ9 [extracellular] + pmet_HMR_0951 [cytosol] -> 11,12-EET [cytosol] + FAD [cytosol] + H2O [cytosol]. (No3), encoded by CYP2S1.
- 0.0006065 prot_Q9HBI6 [extracellular] + pmet_HMR_0951 [cytosol] -> 11,12-EET [cytosol] + FAD [cytosol] + H2O [cytosol]. (No4), encoded by CYP4F11.
- arachidonate + H+ + NADPH + O2 -> pmet_HMR_0954 in the cytosol. (arm), encoded by CYP2J2 or CYP2U1 or CYP2S1 or CYP4F11.
- 2.1786e-05 prot_P51589 [extracellular] + pmet_HMR_0954 [cytosol] -> 14,15-EET [cytosol] + H2O [cytosol] + NADP+ [cytosol]. (No1), encoded by CYP2J2.
- 14,15-EET + H2O -> pmet_HMR_0957 in the cytosol. (arm), encoded by EPHX2 or EPHX1.
- 5.5556e-05 prot_P34913 [extracellular] + pmet_HMR_0957 [cytosol] -> 14,15-DHET [cytosol]. (No1), encoded by EPHX2.
- 0.00020745 prot_P07099 [extracellular] + pmet_HMR_0957 [cytosol] -> 14,15-DHET [cytosol]. (No2), encoded by EPHX1.
- 14,15-EET + ATP + CoA + H+ + 2 H2O + NAD+ + O2 -> pmet_HMR_1068 in the cytosol. (arm), encoded by ACAA1 or HSD17B10 or HADHA or ACOX3 or ACOT7 or ACOT8 or ACOT2 or ECHS1 or SLC27A1 or HSD17B4 or HADHB or HADH or SLC27A2 or AASDH or ACOX1 or ACSF2 or SLC27A4 or ACAA2 or ACSF3 or ACOT1 or AMACR.
- 1.8769e-05 prot_P09110 [extracellular] + pmet_HMR_1068 [cytosol] -> 12,13-epoxy-(6Z,9Z)-octadecadienoic acid [cytosol] + acetyl-CoA [cytosol] + AMP [cytosol] + H2O2 [cytosol] + NADH [cytosol] + PPi [cytosol]. (No1), encoded by ACAA1.